One subsystem of OptFlux repository model iYL1228, a genome-scale metabolic model of Klebsiella pneumoniae subsp. pneumoniae MGH 78578: 1 reaction.

reaction | equation | compartment | EC | gene rule | PMID
L-alanine transaminase | 2-Oxoglutarate + L-Alanine <=> L-Glutamate + Pyruvate | cytoplasm | 2.6.1.2 | - | -

Subsystem: Amino acid, ala